Gut microbiome atlas model msp_0760: Reactions with no subsystem (part 1 of 3)
Organism: Clostridium sp. 29 15 & CAG:265 (metagenomic species pangenome msp_0760)
440 reactions.

1. NADH:hydrogen-peroxide oxidoreductase (rxn00066), EC 1.11.1.1
   NADH + H2O2 + H+ -> 2 H2O + NAD  (cytosol)

2. Triphosphate phosphohydrolase (rxn00106), EC 3.6.1.25, 3.6.1.1
   Phosphate + PPi -> H2O + Triphosphate  (cytosol)

3. Adenosine 3',5'-bisphosphate 3'(2')-phosphohydrolase (rxn00137), EC 3.1.3.7
   H2O + Adenosine 3-5-bisphosphate -> Phosphate + AMP + H+  (cytosol)

4. D-Mannitol-1-phosphate:NAD+ 5-oxidoreductase (rxn00546), EC 1.1.1.17
   NAD + D-mannitol-1-phosphate <-> NADH + H+ + D-fructose-6-phosphate  (cytosol)

5. Pyrophosphate:D-fructose-6-phosphate 1-phosphotransferase (rxn00551), EC 2.7.1.90
   PPi + D-fructose-6-phosphate -> Phosphate + H+ + D-fructose-1,6-bisphosphate  (cytosol)

6. CTP:D-fructose-6-phosphate 1-phosphotransferase (rxn00554), EC 2.7.1.11
   CTP + D-fructose-6-phosphate -> CDP + D-fructose-1,6-bisphosphate  (cytosol)

7. CTP:pyruvate O2-phosphotransferase (rxn00411), EC 2.7.1.40
   Phosphoenolpyruvate + CDP -> Pyruvate + CTP  (cytosol)

8. 2-Acetolactate pyruvate-lyase (carboxylating) (rxn02185), EC 2.2.1.6
   TPP + ALCTT <-> Pyruvate + 2-Hydroxyethyl-ThPP  (cytosol)

9. rxn05938, EC 1.2.7.1
   CoA + Pyruvate + Oxidizedferredoxin -> CO2 + Acetyl-CoA + H+ + Reducedferredoxin  (cytosol)

10. Acetyl-CoA:maltose O-acetyltransferase (rxn01133), EC 2.3.1.79
   Acetyl-CoA + Maltose -> CoA + Acetyl-maltose  (cytosol)

11. Acetyl-CoA:kanamycin-B N6'-acetyltransferase (rxn01379), EC 2.3.1.82
   Acetyl-CoA + Bekanamycin -> CoA + H+ + N6'-Acetylkanamycin-B  (cytosol)

12. Acetyl-CoA:carbon-dioxide ligase (ADP-forming) (rxn06673), EC 6.4.1.2
   Acetyl-CoA + Carboxybiotin-carboxyl-carrier protein -> Malonyl-CoA + Holo-[carboxylase]  (cytosol)

13. Biomass_Bacteria
   54.613 H2O + 59.98 ATP + 0.001787 NAD + 4.5e-05 NADH + 0.000335 NADPH + 0.000112 NADP + 0.000168 CoA + 0.01128 NH3 + 0.000223 FAD + 0.000223 Pyridoxal phosphate + 0.000223 S-Adenosyl-L-methionine + 0.000279 Acetyl-CoA + 0.2557 L-Glutamate + 0.000223 Heme + 0.003008 Mn2+ + 0.5953 Glycine + 0.003008 Zn2+ + 0.4991 L-Alanine + 0.2091 GTP + 0.3334 L-Lysine + 0.2342 L-Aspartate + 0.000223 GSH + 0.00376 Sulfate + 0.2874 L-Arginine + 0.1298 CTP + 0.2557 L-Glutamine + 0.2097 L-Serine + 0.000223 TPP + 0.003008 Cu2+ + 0.1493 L-Methionine + 0.1401 UTP + 0.004512 Ca2+ + 0.05523 L-Tryptophan + 0.18 L-Phenylalanine + 0.134 L-Tyrosine + 3.1e-05 Malonyl-CoA + 9.8e-05 Succinyl-CoA + 0.08899 L-Cysteine + 0.000223 Tetrahydrofolate + 0.004512 Cl- + 0.4378 L-Leucine + 0.02481 dATP + 0.03327 Putrescine + 0.0921 L-Histidine + 0.000223 5-10-Methylenetetrahydrofolate + 0.2148 L-Proline + 0.2342 L-Asparagine + 0.003008 Co2+ + 0.4119 L-Valine + 0.2465 L-Threonine + 0.000223 10-Formyltetrahydrofolate + 0.000223 Chorismate + 0.000223 Riboflavin + 0.02561 dGTP + 0.007519 Mg + 0.006744 Spermidine + 0.2823 L-Isoleucine + 0.000223 5-Methyltetrahydrofolate + 0.02561 dCTP + 0.02481 TTP + 0.000223 Siroheme + 5.5e-05 Bactoprenyl diphosphate + 0.006767 Fe2+ + 0.006767 fe3 + 0.001345 two linked disacharide tripeptide murein units (uncrosslinked, middle of chain) + 0.000605 two disacharide linked murein units, tripeptide crosslinked tetrapeptide (A2pm->D-ala) (middle of chain) + 0.005381 two linked disacharide tetrapeptide murein units (uncrosslinked, middle of chain) + 0.005448 two disacharide linked murein units, tetrapeptide corsslinked tetrapeptide (A2pm->D-ala) (middle of chain) + 0.000673 three disacharide linked murein units (tetrapeptide crosslinked tetrapeptide (A2pm->D-ala) & tetrapeptide corsslinked tetrapeptide (A2pm->D-ala)) (middle of chain) -> 59.81 ADP + 58.8062 Phosphate + 0.7498 PPi + 59.81 H+ + Biomass  (cytosol)

14. biotin-carboxyl-carrier-protein:carbon-dioxide ligase (ADP-forming) (rxn06672), EC 6.3.4.14
   ATP + H2CO3 + Holo-[carboxylase] <-> ADP + Phosphate + H+ + Carboxybiotin-carboxyl-carrier protein  (cytosol)

15. D-glucose O-acetyltransferase (rxn08607), EC 2.3.1.79
   Acetyl-CoA + D-Glucose -> CoA + 6-Acetyl-D-glucose  (cytosol)

16. Spermidine acetyltransferase (N8) (rxn09265), EC 2.3.1.57
   Acetyl-CoA + Spermidine -> CoA + H+ + N8-Acetylspermidine  (cytosol)

17. Spermidine acetyltransferase (spermine) (rxn09949), EC 2.3.1.57
   2 Acetyl-CoA + Spermine -> 2 CoA + 2 H+ + N1,N12-Diacetylspermine  (cytosol)

18. Acetyl-CoA:histone acetyltransferase (rxn11984), EC 2.3.1.48
   Acetyl-CoA + Histone-L-lysine -> CoA + Acetylhistone  (cytosol)

19. Ferredoxin:NADP+ oxidoreductase (rxn05937), EC 1.18.1.2
   NADP + H+ + Reducedferredoxin <-> NADPH + Oxidizedferredoxin  (cytosol)

20. Reduced ferredoxin:H+ oxidoreductase (rxn05759), EC 1.12.7.2
   2 Oxidizedferredoxin + H2 -> 2 H+ + 2 Reducedferredoxin  (cytosol)

21. 2-oxoglutarate synthase (rev) (rxn05939), EC 1.2.7.3
   CO2 + H+ + Succinyl-CoA + Reducedferredoxin <-> CoA + 2-Oxoglutarate + Oxidizedferredoxin  (cytosol)

22. 4-Hydroxy-L-glutamate:2-oxoglutarate aminotransferase (rxn02339), EC 2.6.1.23, 2.6.1.1
   2-Oxoglutarate + 4-Hydroxy-L-glutamate <-> L-Glutamate + 4-Hydroxy-2-oxoglutarate  (cytosol)

23. 10-Formyltetrahydrofolate:L-glutamate ligase (ADP-forming) (rxn01210), EC 6.3.2.12, 6.3.2.17
   ATP + L-Glutamate + 10-Formyltetrahydrofolate -> ADP + Phosphate + H+ + 10-Formyl-THF-L-glutamate  (cytosol)

24. 10-Formyltetrahydrofolyl L-glutamate:L-glutamate gamma-ligase (rxn06882), EC 6.3.2.17
   ATP + L-Glutamate + 10-Formyl-THF-L-glutamate -> ADP + Phosphate + H+ + 10-Formyl-THF-polyglutamate  (cytosol)

25. Oxalosuccinate:NADP+ oxidoreductase (decarboxylating) (rxn05794), EC 1.1.1.42
   NADPH + CO2 + 2-Oxoglutarate -> NADP + 2 H+ + Oxalosuccinate  (cytosol)

26. rxn11732, EC 1.1.1.95
   NADH + 2-Oxoglutarate + H+ -> NAD + 2-Hydroxyglutarate  (cytosol)

27. 2-oxobutanoate:ferredoxin 2-oxidoreductase (CoA-propionylating) (rxn05940), EC 1.2.7.1, 1.2.7.2
   CoA + 2-Oxobutyrate + Oxidizedferredoxin <-> CO2 + H+ + Propionyl-CoA + Reducedferredoxin  (cytosol)

28. Phosphoenolpyruvate:protein-L-histidine N-pros-phosphotransferase (rxn06200), EC 2.7.3.9
   Pyruvate + H+ + Protein N-pros-phosphohistidine -> Phosphoenolpyruvate + Protein histidine  (cytosol)

29. UTP:pyruvate O2-phosphotransferase (rxn00460), EC 2.7.1.40
   UDP + Phosphoenolpyruvate -> Pyruvate + UTP  (cytosol)

30. PDH2 (rxn10951), EC 1.2.7.1
   CoA + Pyruvate + FMN + H+ -> CO2 + Acetyl-CoA + FMNH2  (cytosol)

31. TMDSf (rxn11007), EC 2.1.1.45
   5-10-Methylenetetrahydrofolate + dUMP + FMNH2 <-> FMN + Tetrahydrofolate + dTMP  (cytosol)

32. 5,6,7,8-Tetrahydrofolate:NAD+ oxidoreductase (rxn00685), EC 1.5.1.3
   NAD + Tetrahydrofolate -> NADH + 3 H+ + Folate  (cytosol)

33. 5,6,7,8-Tetrahydrofolate:NADP+ oxidoreductase (rxn00687), EC 1.5.1.3
   NADP + Tetrahydrofolate -> NADPH + 3 H+ + Folate  (cytosol)

34. rxn90004, EC 2.7.1.40
   Pyruvate + dCTP <-> Phosphoenolpyruvate + dCDP  (cytosol)

35. ITP:pyruvate O2-phosphotransferase (rxn00517), EC 2.7.1.40
   Phosphoenolpyruvate + IDP -> Pyruvate + ITP  (cytosol)

36. rxn90005, EC 2.7.1.40
   Pyruvate + TTP <-> Phosphoenolpyruvate + dTDP  (cytosol)

37. ITP:D-fructose-6-phosphate 1-phosphotransferase (rxn00557), EC 2.7.1.11
   ITP + D-fructose-6-phosphate -> IDP + D-fructose-1,6-bisphosphate  (cytosol)

38. ITP:Sedoheptulose 7-phosphate 1-phosphotransferase (rxn01348), EC 2.7.1.11
   ITP + Sedoheptulose7-phosphate -> IDP + Sedoheptulose 1,7-bisphosphate  (cytosol)

39. UTP:D-fructose-6-phosphate 1-phosphotransferase (rxn00556), EC 2.7.1.11
   UTP + D-fructose-6-phosphate -> UDP + D-fructose-1,6-bisphosphate  (cytosol)

40. UTP:Sedoheptulose 7-phosphate 1-phosphotransferase (rxn01347), EC 2.7.1.11
   UTP + Sedoheptulose7-phosphate -> UDP + Sedoheptulose 1,7-bisphosphate  (cytosol)

41. UDP-N-acetylglucosamine diphosphorylase (rxn09486), EC 2.7.7.23
   UTP + N-Acetyl-D-glucosamine1-phosphate <-> PPi + UDP-N-acetyl-D-galactosamine  (cytosol)

42. (S)-2-Aceto-2-hydroxybutanoate pyruvate-lyase (carboxylating) (rxn03194), EC 2.2.1.6
   2-Oxobutyrate + 2-Hydroxyethyl-ThPP -> TPP + 2-Aceto-2-hydroxybutanoate  (cytosol)

43. D-xylulose-5-phosphate:thiamin diphosphate (rxn04676), EC 2.2.1.1, 2.2.1.3
   TPP + D-Xylulose5-phosphate <-> Glyceraldehyde3-phosphate + 2-(1,2-Dihydroxyethyl)-TPP  (cytosol)

44. D-Sedoheptulose-7-phosphate:thiamin diphosphate (rxn04678), EC 2.2.1.1
   TPP + Sedoheptulose7-phosphate <-> ribose-5-phosphate + 2-(1,2-Dihydroxyethyl)-TPP  (cytosol)

45. CTP:Sedoheptulose 7-phosphate 1-phosphotransferase (rxn01346), EC 2.7.1.11
   CTP + Sedoheptulose7-phosphate -> CDP + Sedoheptulose 1,7-bisphosphate  (cytosol)

46. CDP-diacylglycerol synthetase (n-C12:0) (rxn08306), EC 2.7.7.41
   CTP + 1,2-didodecanoyl-sn-glycerol 3-phosphate <-> PPi + CDP-1,2-didodecanoylglycerol  (cytosol)

47. Phosphatidylglycerol synthase (n-C12:0) (rxn09108), EC 2.7.8.5
   Glycerol-3-phosphate + CDP-1,2-didodecanoylglycerol <-> CMP + Phosphatidylglycerophosphate didodecanoyl  (cytosol)

48. phosphatidylglycerol phosphate phosphatase (n-C14:0) (rxn09101), EC 3.1.3.27
   H2O + Phosphatidylglycerophosphate didodecanoyl -> Phosphate + H+ + Phosphatidylglycerol didodecanoyl  (cytosol)

49. Phosphatidylserine syntase (n-C12:0) (rxn09205), EC 2.7.8.8
   L-Serine + CDP-1,2-didodecanoylglycerol -> CMP + H+ + phosphatidylserine didodecanoyl  (cytosol)

50. Phosphatidylserine decarboxylase (n-C12:0) (rxn09197), EC 4.1.1.65
   2 H+ + phosphatidylserine didodecanoyl <-> CO2 + phosphatidylethanolamine didodecanoyl  (cytosol)

51. CDP-diacylglycerol synthetase (n-C14:0) (rxn08307), EC 2.7.7.41
   CTP + 1,2-ditetradecanoyl-sn-glycerol 3-phosphate <-> PPi + CDP-1,2-ditetradecanoylglycerol  (cytosol)

52. Phosphatidylglycerol synthase (n-C14:0) (rxn09109), EC 2.7.8.5
   Glycerol-3-phosphate + CDP-1,2-ditetradecanoylglycerol <-> CMP + Phosphatidylglycerophosphate ditetradecanoyl  (cytosol)

53. phosphatidylglycerol phosphate phosphatase (n-C14:0) (rxn09102), EC 3.1.3.27
   H2O + Phosphatidylglycerophosphate ditetradecanoyl -> Phosphate + H+ + Phosphatidylglycerol ditetradecanoyl  (cytosol)

54. Phosphatidylserine syntase (n-C14:0) (rxn09206), EC 2.7.8.8
   L-Serine + CDP-1,2-ditetradecanoylglycerol -> CMP + H+ + phosphatidylserine ditetradecanoyl  (cytosol)

55. Phosphatidylserine decarboxylase (n-C14:0) (rxn09198), EC 4.1.1.65
   2 H+ + phosphatidylserine ditetradecanoyl <-> CO2 + phosphatidylethanolamine ditetradecanoyl  (cytosol)

56. CDP-diacylglycerol synthetase (n-C14:1) (rxn08308), EC 2.7.7.41
   CTP + 1,2-ditetradec-7-enoyl-sn-glycerol 3-phosphate <-> PPi + CDP-1,2-ditetradec-7-enoylglycerol  (cytosol)

57. Phosphatidylglycerol synthase (n-C14:1) (rxn09110), EC 2.7.8.5
   Glycerol-3-phosphate + CDP-1,2-ditetradec-7-enoylglycerol <-> CMP + Phosphatidylglycerophosphate ditetradec-7-enoyl  (cytosol)

58. phosphatidylglycerol phosphate phosphatase (n-C14:1) (rxn09103), EC 3.1.3.27
   H2O + Phosphatidylglycerophosphate ditetradec-7-enoyl -> Phosphate + H+ + Phosphatidylglycerol ditetradec-7-enoyl  (cytosol)

59. Phosphatidylserine syntase (n-C14:1) (rxn09207), EC 2.7.8.8
   L-Serine + CDP-1,2-ditetradec-7-enoylglycerol -> CMP + H+ + phosphatidylserine ditetradec-7-enoyl  (cytosol)

60. Phosphatidylserine decarboxylase (n-C14:1) (rxn09199), EC 4.1.1.65
   2 H+ + phosphatidylserine ditetradec-7-enoyl <-> CO2 + phosphatidylethanolamine ditetradec-7-enoyl  (cytosol)

61. CDP-diacylglycerol synthetase (n-C16:0) (rxn08309), EC 2.7.7.41
   CTP + 1,2-dihexadecanoyl-sn-glycerol 3-phosphate <-> PPi + CDP-1,2-dihexadecanoylglycerol  (cytosol)

62. Phosphatidylglycerol synthase (n-C16:0) (rxn09111), EC 2.7.8.5
   Glycerol-3-phosphate + CDP-1,2-dihexadecanoylglycerol -> CMP + Phosphatidylglycerophosphate dihexadecanoyl  (cytosol)

63. phosphatidylglycerol phosphate phosphatase (n-C16:0) (rxn09104), EC 3.1.3.27
   H2O + Phosphatidylglycerophosphate dihexadecanoyl -> Phosphate + H+ + Phosphatidylglycerol dihexadecanoyl  (cytosol)

64. Phosphatidylserine syntase (n-C16:0) (rxn09208), EC 2.7.8.8
   L-Serine + CDP-1,2-dihexadecanoylglycerol -> CMP + H+ + phosphatidylserine dihexadecanoyl  (cytosol)

65. Phosphatidylserine decarboxylase (n-C16:0) (rxn09200), EC 4.1.1.65
   2 H+ + phosphatidylserine dihexadecanoyl <-> CO2 + phosphatidylethanolamine dihexadecanoyl  (cytosol)

66. CDP-diacylglycerol synthetase (n-C16:1) (rxn08310), EC 2.7.7.41
   CTP + 1,2-dihexadec-9-enoyl-sn-glycerol 3-phosphate <-> PPi + CDP-1,2-dihexadec-9-enoylglycerol  (cytosol)

67. Phosphatidylglycerol synthase (n-C16:1) (rxn09112), EC 2.7.8.5
   Glycerol-3-phosphate + CDP-1,2-dihexadec-9-enoylglycerol <-> CMP + Phosphatidylglycerophosphate dihexadec-9-enoyl  (cytosol)

68. phosphatidylglycerol phosphate phosphatase (n-C16:1) (rxn09105), EC 3.1.3.27
   H2O + Phosphatidylglycerophosphate dihexadec-9-enoyl -> Phosphate + H+ + Phosphatidylglycerol dihexadec-9-enoyl  (cytosol)

69. Phosphatidylserine syntase (n-C16:1) (rxn09209), EC 2.7.8.8
   L-Serine + CDP-1,2-dihexadec-9-enoylglycerol -> CMP + H+ + phosphatidylserine dihexadec-9-enoyl  (cytosol)

70. Phosphatidylserine decarboxylase (n-C16:1) (rxn09201), EC 4.1.1.65
   2 H+ + phosphatidylserine dihexadec-9-enoyl <-> CO2 + phosphatidylethanolamine dihexadec-9enoyl  (cytosol)

71. CDP-diacylglycerol synthetase (n-C18:0) (rxn08311), EC 2.7.7.41
   CTP + 1,2-dioctadecanoyl-sn-glycerol 3-phosphate <-> PPi + CDP-1,2-dioctadecanoylglycerol  (cytosol)

72. Phosphatidylglycerol synthase (n-C18:0) (rxn09113), EC 2.7.8.5
   Glycerol-3-phosphate + CDP-1,2-dioctadecanoylglycerol <-> CMP + Phosphatidylglycerophosphate dioctadecanoyl  (cytosol)

73. phosphatidylglycerol phosphate phosphatase (n-C18:0) (rxn09106), EC 3.1.3.27
   H2O + Phosphatidylglycerophosphate dioctadecanoyl -> Phosphate + H+ + Phosphatidylglycerol dioctadecanoyl  (cytosol)

74. Phosphatidylserine syntase (n-C18:0) (rxn09210), EC 2.7.8.8
   L-Serine + CDP-1,2-dioctadecanoylglycerol -> CMP + H+ + phosphatidylserine dioctadecanoyl  (cytosol)

75. Phosphatidylserine decarboxylase (n-C18:0) (rxn09202), EC 4.1.1.65
   2 H+ + phosphatidylserine dioctadecanoyl <-> CO2 + phosphatidylethanolamine dioctadecanoyl  (cytosol)

76. CDP-diacylglycerol synthetase (n-C18:1) (rxn08312), EC 2.7.7.41
   CTP + 1,2-dioctadec-11-enoyl-sn-glycerol 3-phosphate <-> PPi + CDP-1,2-dioctadec-11-enoylglycerol  (cytosol)

77. Phosphatidylglycerol synthase (n-C18:1) (rxn09114), EC 2.7.8.5
   Glycerol-3-phosphate + CDP-1,2-dioctadec-11-enoylglycerol <-> CMP + Phosphatidylglycerophosphate dioctadec-11-enoyl  (cytosol)

78. phosphatidylglycerol phosphate phosphatase (n-C18:1) (rxn09107), EC 3.1.3.27
   H2O + Phosphatidylglycerophosphate dioctadec-11-enoyl -> Phosphate + H+ + Phosphatidylglycerol dioctadec-11-enoyl  (cytosol)

79. Phosphatidylserine syntase (n-C18:1) (rxn09211), EC 2.7.8.8
   L-Serine + CDP-1,2-dioctadec-11-enoylglycerol -> CMP + H+ + phosphatidylserine dioctadec-11-enoyl  (cytosol)

80. Phosphatidylserine decarboxylase (n-C18:1) (rxn09203), EC 4.1.1.65
   2 H+ + phosphatidylserine dioctadec-11-enoyl <-> CO2 + phosphatidylethanolamine dioctadec-11-enoyl  (cytosol)

81. ribonucleoside-triphosphate reductase (CTP) (flavodoxin) (rxn09237)
   CTP + flavodoxin (reduced) <-> H2O + dCTP + flavodoxin (oxidized)  (cytosol)

82. flavodoxin reductase (NADPH) (rxn08519), EC 1.18.1.2
   NADPH + H+ + flavodoxin (oxidized) <-> NADP + flavodoxin (reduced)  (cytosol)

83. ribonucleoside-triphosphate reductase (ATP) (flavodoxin) (rxn09235)
   ATP + flavodoxin (reduced) <-> H2O + dATP + flavodoxin (oxidized)  (cytosol)

84. rxn90003, EC 2.7.2.3
   H+ + dATP + 3-Phosphoglycerate <-> dADP + 1,3-Bisphospho-D-glycerate  (cytosol)

85. 3-Phospho-D-glyceroyl phosphate phosphohydrolase (rxn01103), EC 3.6.1.7
   H2O + 1,3-Bisphospho-D-glycerate -> Phosphate + 2 H+ + 3-Phosphoglycerate  (cytosol)

86. rxn90002, EC 2.7.2.3
   H+ + 3-Phosphoglycerate + dGTP <-> 1,3-Bisphospho-D-glycerate + dGDP  (cytosol)

87. phosphopantothenate-cysteine ligase (rxn10003), EC 6.3.2.5
   CTP + L-Cysteine + 4-phosphopantothenate -> Phosphate + H+ + CDP + (R)-4'-Phosphopantothenoyl-L-cysteine  (cytosol)

88. isoheptadecanoyl-phosphatidate cytidylyltransferase (rxn10220), EC 2.7.7.41
   CTP + 1,2-diisoheptadecanoyl-sn-glycerol 3-phosphate <-> PPi + CDP-1,2-diisoheptadecanoylglycerol  (cytosol)

89. isoheptadecanoyl-CDPdiacylglycerol-serine O-phosphatidyltransferase (rxn10226), EC 2.7.8.8
   L-Serine + CDP-1,2-diisoheptadecanoylglycerol -> CMP + H+ + Diisoheptadecanoylphosphatidylserine  (cytosol)

90. isoheptadecanoyl-CDPdiacylglycerol:sn-glycerol-3-phosphate 3-phosphatidyltransferase (rxn10259), EC 2.7.8.5
   Glycerol-3-phosphate + CDP-1,2-diisoheptadecanoylglycerol -> CMP + Diisoheptadecanoylphosphatidylglycerophosphate  (cytosol)

91. isoheptadecanoyl-Phosphatidylglycerophosphate phosphohydrolase (rxn10265), EC 3.1.3.27
   H2O + Diisoheptadecanoylphosphatidylglycerophosphate -> Phosphate + H+ + Diisoheptadecanoylphosphatidylglycerol  (cytosol)

92. anteisoheptadecanoyl-phosphatidate cytidylyltransferase (rxn10221), EC 2.7.7.41
   CTP + 1,2-dianteisoheptadecanoyl-sn-glycerol 3-phosphate <-> PPi + CDP-1,2-dianteisoheptadecanoylglycerol  (cytosol)

93. anteisoheptadecanoyl-CDPdiacylglycerol-serine O-phosphatidyltransferase (rxn10227), EC 2.7.8.8
   L-Serine + CDP-1,2-dianteisoheptadecanoylglycerol -> CMP + H+ + Dianteisoheptadecanoylphosphatidylserine  (cytosol)

94. anteisoheptadecanoyl-CDPdiacylglycerol:sn-glycerol-3-phosphate 3-phosphatidyltransferase (rxn10260), EC 2.7.8.5
   Glycerol-3-phosphate + CDP-1,2-dianteisoheptadecanoylglycerol -> CMP + Dianteisoheptadecanoylphosphatidylglycerophosphate  (cytosol)

95. anteisoheptadecanoyl-Phosphatidylglycerophosphate phosphohydrolase (rxn10266), EC 3.1.3.27
   H2O + Dianteisoheptadecanoylphosphatidylglycerophosphate -> Phosphate + H+ + Dianteisoheptadecanoylphosphatidylglycerol  (cytosol)

96. isotetradecanoyl-phosphatidate cytidylyltransferase (rxn10222), EC 2.7.7.41
   CTP + 1,2-diisotetradecanoyl-sn-glycerol 3-phosphate <-> PPi + CDP-1,2-diisotetradecanoylglycerol  (cytosol)

97. isotetradecanoyl-CDPdiacylglycerol-serine O-phosphatidyltransferase (rxn10228), EC 2.7.8.8
   L-Serine + CDP-1,2-diisotetradecanoylglycerol -> CMP + H+ + Diisotetradecanoylphosphatidylserine  (cytosol)

98. isotetradecanoyl-CDPdiacylglycerol:sn-glycerol-3-phosphate 3-phosphatidyltransferase (rxn10261), EC 2.7.8.5
   Glycerol-3-phosphate + CDP-1,2-diisotetradecanoylglycerol -> CMP + Diisotetradecanoylphosphatidylglycerophosphate  (cytosol)

99. isotetradecanoyl-Phosphatidylglycerophosphate phosphohydrolase (rxn10267), EC 3.1.3.27
   H2O + Diisotetradecanoylphosphatidylglycerophosphate -> Phosphate + H+ + Diisotetradecanoylphosphatidylglycerol  (cytosol)

100. isopentadecanoyl-phosphatidate cytidylyltransferase (rxn10223), EC 2.7.7.41
   CTP + 1,2-diisopentadecanoyl-sn-glycerol 3-phosphate <-> PPi + CDP-1,2-diisopentadecanoylglycerol  (cytosol)

101. isopentadecanoyl-CDPdiacylglycerol-serine O-phosphatidyltransferase (rxn10229), EC 2.7.8.8
   L-Serine + CDP-1,2-diisopentadecanoylglycerol -> CMP + H+ + Diisopentadecanoylphosphatidylserine  (cytosol)

102. isopentadecanoyl-CDPdiacylglycerol:sn-glycerol-3-phosphate 3-phosphatidyltransferase (rxn10262), EC 2.7.8.5
   Glycerol-3-phosphate + CDP-1,2-diisopentadecanoylglycerol -> CMP + Diisopentadecanoylphosphatidylglycerophosphate  (cytosol)

103. isopentadecanoyl-Phosphatidylglycerophosphate phosphohydrolase (rxn10268), EC 3.1.3.27
   H2O + Diisopentadecanoylphosphatidylglycerophosphate -> Phosphate + H+ + Diisopentadecanoylphosphatidylglycerol  (cytosol)

104. anteisopentadecanoyl-phosphatidate cytidylyltransferase (rxn10224), EC 2.7.7.41
   CTP + 1,2-dianteisopentadecanoyl-sn-glycerol 3-phosphate <-> PPi + CDP-1,2-dianteisopentadecanoylglycerol  (cytosol)

105. anteisopentadecanoyl-CDPdiacylglycerol-serine O-phosphatidyltransferase (rxn10230), EC 2.7.8.8
   L-Serine + CDP-1,2-dianteisopentadecanoylglycerol -> CMP + H+ + Dianteisopentadecanoylphosphatidylserine  (cytosol)

106. anteisopentadecanoyl-CDPdiacylglycerol:sn-glycerol-3-phosphate 3-phosphatidyltransferase (rxn10263), EC 2.7.8.5
   Glycerol-3-phosphate + CDP-1,2-dianteisopentadecanoylglycerol -> CMP + Dianteisopentadecanoylphosphatidylglycerophosphate  (cytosol)

107. anteisopentadecanoyl-Phosphatidylglycerophosphate phosphohydrolase (rxn10269), EC 3.1.3.27
   H2O + Dianteisopentadecanoylphosphatidylglycerophosphate -> Phosphate + H+ + Dianteisopentadecanoylphosphatidylglycerol  (cytosol)

108. isohexadecanoyl-phosphatidate cytidylyltransferase (rxn10225), EC 2.7.7.41
   CTP + 1,2-diisohexadecanoyl-sn-glycerol 3-phosphate <-> PPi + CDP-1,2-diisohexadecanoylglycerol  (cytosol)

109. isohexadecanoyl-CDPdiacylglycerol-serine O-phosphatidyltransferase (rxn10231), EC 2.7.8.8
   L-Serine + CDP-1,2-diisohexadecanoylglycerol -> CMP + H+ + Diisohexadecanoylphosphatidylserine  (cytosol)

110. isohexadecanoyl-CDPdiacylglycerol:sn-glycerol-3-phosphate 3-phosphatidyltransferase (rxn10264), EC 2.7.8.5
   Glycerol-3-phosphate + CDP-1,2-diisohexadecanoylglycerol -> CMP + Diisohexadecanoylphosphatidylglycerophosphate  (cytosol)

111. isohexadecanoyl-Phosphatidylglycerophosphate phosphohydrolase (rxn10270), EC 3.1.3.27
   H2O + Diisohexadecanoylphosphatidylglycerophosphate -> Phosphate + H+ + Diisohexadecanoylphosphatidylglycerol  (cytosol)

112. D-Glucose-6-phosphate ketol-isomerase (rxn00558), EC 5.3.1.9
   D-glucose-6-phosphate <-> D-fructose-6-phosphate  (cytosol)

113. D-Mannose-6-phosphate ketol-isomerase (rxn00559), EC 5.3.1.8
   D-mannose-6-phosphate <-> D-fructose-6-phosphate  (cytosol)

114. ATP:D-fructose 6-phosphotransferase (rxn00547), EC 2.7.1.1, 2.7.1.4
   ATP + D-Fructose -> ADP + D-fructose-6-phosphate  (cytosol)

115. Glycerophosphodiester glycerophosphohydrolase (rxn00622), EC 3.1.4.46
   H2O + Glycerophosphodiester -> Alcohol + Glycerol-3-phosphate  (cytosol)

116. thiol-containing-reductant:hydroperoxide oxidoreductase (rxn12013), EC 1.11.1.15
   H2O + Alcohol + R-S-S-R -> 2 RSH + ROOH  (cytosol)

117. thiol-containing-reductant:hydroperoxide oxidoreductase (rxn07199), EC 1.11.1.15
   2 RSH + ROOH <-> H2O + ROH + R-S-S-R  (cytosol)

118. G3POA_BS (rxn05269), EC 2.3.1.15
   Glycerol-3-phosphate + 0.1 Palmitoyl-CoA + 0.03 strcoa + 0.03 Myristoyl-CoA + 0.07 fa11coa + 0.17 fa12coa + 0.01 fa1coa + 0.2 fa3coa + 0.34 fa4coa + 0.05 fa6coa <-> CoA + 0.01 1ag3p_BS  (cytosol)

119. glycerol-3-phosphate O-acyltransferase (rxn10410), EC 2.3.1.15
   Glycerol-3-phosphate + 0.1 Palmitoyl-CoA + 0.03 strcoa + 0.03 Myristoyl-CoA + 0.07 Iso-C17:0 CoA + 0.17 Anteiso-C17:0 CoA + 0.01 Iso-C14:0 CoA + 0.2 Iso-C15:0 CoA + 0.34 Anteiso-C15:0 CoA + 0.05 Iso-C16:0 CoA <-> CoA + 0.01 1ag3p_BS  (cytosol)

120. glycerol-3-phosphate acyltransferase (C12:0) (rxn08546), EC 2.3.1.15
   Glycerol-3-phosphate + Dodecanoyl-ACP -> ACP + 1-dodecanoyl-sn-glycerol 3-phosphate  (cytosol)

121. tetradecanoyl-ACP:[acyl-carrier-protein] transferase (rxn05457), EC 2.3.1.1
   CoA + Myristoyl-ACP <-> Myristoyl-CoA + ACP  (cytosol)

122. myristoyl-glycerol-3-phosphate O-acyltransferase (rxn10203), EC 2.3.1.15
   Glycerol-3-phosphate + Myristoyl-CoA -> CoA + 1-tetradecanoyl-sn-glycerol 3-phosphate  (cytosol)

123. 1-tetradecanoyl-sn-glycerol 3-phosphate O-acyltransferase (n-C14:0) (rxn08084), EC 2.3.1.51
   Myristoyl-ACP + 1-tetradecanoyl-sn-glycerol 3-phosphate -> ACP + 1,2-ditetradecanoyl-sn-glycerol 3-phosphate  (cytosol)

124. 1-tetradec-7-enoyl-sn-glycerol 3-phosphate O-acyltransferase (n-C14:1) (rxn08085), EC 2.3.1.51
   Tetradecenoyl-ACP + 1-tetradec-7-enoyl-sn-glycerol 3-phosphate <-> ACP + 1,2-ditetradec-7-enoyl-sn-glycerol 3-phosphate  (cytosol)

125. 1-octadec-7-enoyl-sn-glycerol 3-phosphate O-acyltransferase (n-C18:1) (rxn08089), EC 2.3.1.51
   Octadecenoyl-ACP + 1-octadec-11-enoyl-sn-glycerol 3-phosphate <-> ACP + 1,2-dioctadec-11-enoyl-sn-glycerol 3-phosphate  (cytosol)

126. glycerol-3-phosphate acyltransferase (C14:1) (rxn08548), EC 2.3.1.15
   Glycerol-3-phosphate + Tetradecenoyl-ACP <-> ACP + 1-tetradec-7-enoyl-sn-glycerol 3-phosphate  (cytosol)

127. glycerol-3-phosphate acyltransferase (C18:1) (rxn08552), EC 2.3.1.15
   Glycerol-3-phosphate + Octadecenoyl-ACP <-> ACP + 1-octadec-11-enoyl-sn-glycerol 3-phosphate  (cytosol)

128. Lysophospholipase L1 (2-acylglycerophosphotidate, n-C18:1) (periplasm) (rxn08802), EC 3.1.1.5
   H2O + 1-octadec-11-enoyl-sn-glycerol 3-phosphate -> H+ + Glycerol-3-phosphate + octadecenoate  (cytosol)

129. glycerol-3-phosphate acyltransferase (C14:0) (rxn08547), EC 2.3.1.15
   Glycerol-3-phosphate + Myristoyl-ACP -> ACP + 1-tetradecanoyl-sn-glycerol 3-phosphate  (cytosol)

130. Lysophospholipase L1 (2-acylglycerophosphotidate, n-C14:0) (periplasm) (rxn08797), EC 3.1.1.5
   H2O + 1-tetradecanoyl-sn-glycerol 3-phosphate -> H+ + Glycerol-3-phosphate + Myristic acid  (cytosol)

131. glycerol-3-phosphate acyltransferase (C16:0) (rxn08549), EC 2.3.1.15
   Glycerol-3-phosphate + Palmitoyl-ACP -> ACP + 1-hexadecanoyl-sn-glycerol 3-phosphate  (cytosol)

132. 1-hexadecanoyl-sn-glycerol 3-phosphate O-acyltransferase (n-C16:0) (rxn08086), EC 2.3.1.51
   Palmitoyl-ACP + 1-hexadecanoyl-sn-glycerol 3-phosphate -> ACP + 1,2-dihexadecanoyl-sn-glycerol 3-phosphate  (cytosol)

133. Lysophospholipase L1 (2-acylglycerophosphotidate, n-C16:0) (periplasm) (rxn08799), EC 3.1.1.5
   H2O + 1-hexadecanoyl-sn-glycerol 3-phosphate -> H+ + Glycerol-3-phosphate + Palmitate  (cytosol)

134. glycerol-3-phosphate acyltransferase (C16:1) (rxn08550), EC 2.3.1.15
   Glycerol-3-phosphate + Hexadecenoyl-ACP -> ACP + 1-hexadec-9-enoyl-sn-glycerol 3-phosphate  (cytosol)

135. 1-hexadec-7-enoyl-sn-glycerol 3-phosphate O-acyltransferase (n-C16:1) (rxn08087), EC 2.3.1.51
   Hexadecenoyl-ACP + 1-hexadec-9-enoyl-sn-glycerol 3-phosphate -> ACP + 1,2-dihexadec-9-enoyl-sn-glycerol 3-phosphate  (cytosol)

136. Lysophospholipase L1 (2-acylglycerophosphotidate, n-C16:1) (periplasm) (rxn08800), EC 3.1.1.5
   H2O + 1-hexadec-9-enoyl-sn-glycerol 3-phosphate -> H+ + Glycerol-3-phosphate + hexadecenoate  (cytosol)

137. glycerol-3-phosphate acyltransferase (C18:0) (rxn08551), EC 2.3.1.15
   Glycerol-3-phosphate + Octadecanoyl-ACP -> ACP + 1-octadecanoyl-sn-glycerol 3-phosphate  (cytosol)

138. 1-octadecanoyl-sn-glycerol 3-phosphate O-acyltransferase (n-C18:0) (rxn08088), EC 2.3.1.51
   Octadecanoyl-ACP + 1-octadecanoyl-sn-glycerol 3-phosphate -> ACP + 1,2-dioctadecanoyl-sn-glycerol 3-phosphate  (cytosol)

139. Lysophospholipase L1 (2-acylglycerophosphotidate, n-C18:0) (periplasm) (rxn08801), EC 3.1.1.5
   H2O + 1-octadecanoyl-sn-glycerol 3-phosphate -> H+ + Glycerol-3-phosphate + ocdca  (cytosol)

140. palmitoyl-glycerol-3-phosphate O-acyltransferase (rxn10202), EC 2.3.1.15
   Glycerol-3-phosphate + Palmitoyl-CoA -> CoA + 1-hexadecanoyl-sn-glycerol 3-phosphate  (cytosol)

141. palmitoyl-1-acylglycerol-3-phosphate O-acyltransferase (rxn10211), EC 2.3.1.51
   Palmitoyl-CoA + 1-hexadecanoyl-sn-glycerol 3-phosphate -> CoA + 1,2-dihexadecanoyl-sn-glycerol 3-phosphate  (cytosol)